glycolysis IV (plant cytosol) in an organism or community that the file does not name
Subsystem of C_acetobutylicum (DriesClose/Validation-PaRMMoSaHN), a genome-scale metabolic model of an organism or community that the file does not name. It holds 37 reactions and 15 genes.

- 2-Phospho-D-glycerate <-> H2O + Phosphoenolpyruvate in the cytosol. 2-phospho-D-glycerate hydro-lyase (phosphoenolpyruvate-forming) (EC 4.2.1.11), encoded by BCPNCO_03815.
- H+ + ADP + Phosphoenolpyruvate -> Pyruvate + ATP in the cytosol. ATP:pyruvate 2-O-phosphotransferase (EC 2.7.1.40), encoded by BCPNCO_02830 or BCPNCO_05470.
- H+ + Phosphoenolpyruvate + GDP -> Pyruvate + GTP in the cytosol. GTP:pyruvate 2-O-phosphotransferase (EC 2.7.1.40), encoded by BCPNCO_02830 or BCPNCO_05470.
- H+ + Phosphoenolpyruvate + CDP -> Pyruvate + CTP in the cytosol. CTP:pyruvate 2-O-phosphotransferase (EC 2.7.1.40), encoded by BCPNCO_02830 or BCPNCO_05470.
- CTP + D-fructose-6-phosphate -> H+ + CDP + D-fructose-1,6-bisphosphate in the cytosol. CTP:D-fructose-6-phosphate 1-phosphotransferase (EC 2.7.1.11), encoded by BCPNCO_02825.
- D-fructose-1,6-bisphosphate <-> Glycerone-phosphate + Glyceraldehyde3-phosphate in the cytosol. D-fructose-1,6-bisphosphate D-glyceraldehyde-3-phosphate-lyase (glycerone-phosphate-forming) (EC 4.1.2.13, 4.1.2.7), encoded by BCPNCO_04390 or BCPNCO_15090 or BCPNCO_19440.
- Glyceraldehyde3-phosphate <-> Glycerone-phosphate in the cytosol. D-glyceraldehyde-3-phosphate aldose-ketose-isomerase (EC 5.3.1.1), encoded by BCPNCO_03805.
- Sedoheptulose 1,7-bisphosphate <-> Glycerone-phosphate + D-Erythrose4-phosphate in the cytosol. Sedoheptulose 1,7-bisphosphate D-glyceraldehyde-3-phosphate-lyase (EC 4.1.2.13, 4.1.2.7), encoded by BCPNCO_04390 or BCPNCO_15090 or BCPNCO_19440.
- D-fructose-1-phosphate <-> Glycerone-phosphate + D-Glyceraldehyde in the cytosol. D-Fructose 1-phosphate D-glyceraldehyde-3-phosphate-lyase (EC 4.1.2.13, 4.1.2.7), encoded by BCPNCO_04390 or BCPNCO_15090 or BCPNCO_19440.
- 1,6-di-O-phosphonato-beta-D-fructofuranose <-> Glycerone-phosphate + Glyceraldehyde3-phosphate in the cytosol. beta-D-fructose-1,6-bisphosphate D-glyceraldehyde-3-phosphate-lyase (glycerone-phosphate-forming) (EC 4.1.2.13, 4.1.2.7), encoded by BCPNCO_04390 or BCPNCO_15090 or BCPNCO_19440.
- H2O + NADP + Glyceraldehyde3-phosphate -> 2 H+ + 3-Phosphoglycerate + NADPH in the cytosol. D-glyceraldehyde 3-phosphate:NADP+ oxidoreductase (EC 1.2.1.9), encoded by BCPNCO_18690.
- 3-Phosphoglycerate + ATP <-> ADP + 1,3-Bisphospho-D-glycerate in the cytosol. ATP:3-phospho-D-glycerate 1-phosphotransferase (EC 2.7.2.3), encoded by BCPNCO_03800.
- Phosphate + NAD + Glyceraldehyde3-phosphate <-> H+ + NADH + 1,3-Bisphospho-D-glycerate in the cytosol. D-Glyceraldehyde-3-phosphate:NAD+ oxidoreductase(phosphorylating) (EC 1.2.1.12), encoded by BCPNCO_03795.
- 2-Phospho-D-glycerate <-> 3-Phosphoglycerate in the cytosol. 2-Phospho-D-glycerate 2,3-phosphomutase (EC 5.4.2.12), encoded by BCPNCO_03810 or BCPNCO_14045.
- CTP + Sedoheptulose7-phosphate -> H+ + CDP + Sedoheptulose 1,7-bisphosphate in the cytosol. CTP:Sedoheptulose 7-phosphate 1-phosphotransferase (EC 2.7.1.11), encoded by BCPNCO_02825.
- CTP + D-Tagatose 6-phosphate -> H+ + CDP + D-Tagatose 1,6-biphosphate in the cytosol. CTP:D-Tagatose 6-phosphate 1-phosphotransferase (EC 2.7.1.11), encoded by BCPNCO_02825.
- CTP + 6-O-phosphonato-beta-D-fructofuranose -> H+ + CDP + 1,6-di-O-phosphonato-beta-D-fructofuranose in the cytosol. CTP:D-fructose-6-phosphate 1-phosphotransferase (EC 2.7.1.11), encoded by BCPNCO_02825.
- H+ + UDP + Phosphoenolpyruvate -> Pyruvate + UTP in the cytosol. UTP:pyruvate 2-O-phosphotransferase (EC 2.7.1.40), encoded by BCPNCO_02830 or BCPNCO_05470.
- UTP + D-fructose-6-phosphate -> H+ + UDP + D-fructose-1,6-bisphosphate in the cytosol. UTP:D-fructose-6-phosphate 1-phosphotransferase (EC 2.7.1.11), encoded by BCPNCO_02825.
- UTP + Sedoheptulose7-phosphate -> H+ + UDP + Sedoheptulose 1,7-bisphosphate in the cytosol. UTP:Sedoheptulose 7-phosphate 1-phosphotransferase (EC 2.7.1.11), encoded by BCPNCO_02825.
- UTP + D-Tagatose 6-phosphate -> H+ + UDP + D-Tagatose 1,6-biphosphate in the cytosol. UTP:D-Tagatose 6-phosphate 1-phosphotransferase (EC 2.7.1.11), encoded by BCPNCO_02825.
- UTP + 6-O-phosphonato-beta-D-fructofuranose -> H+ + UDP + 1,6-di-O-phosphonato-beta-D-fructofuranose in the cytosol. UTP:D-fructose-6-phosphate 1-phosphotransferase (EC 2.7.1.11), encoded by BCPNCO_02825.
- H+ + Phosphoenolpyruvate + IDP -> Pyruvate + ITP in the cytosol. ITP:pyruvate 2-O-phosphotransferase (EC 2.7.1.40), encoded by BCPNCO_02830 or BCPNCO_05470.
- ITP + D-fructose-6-phosphate -> H+ + IDP + D-fructose-1,6-bisphosphate in the cytosol. ITP:D-fructose-6-phosphate 1-phosphotransferase (EC 2.7.1.11), encoded by BCPNCO_02825.
- ITP + Sedoheptulose7-phosphate -> H+ + IDP + Sedoheptulose 1,7-bisphosphate in the cytosol. ITP:Sedoheptulose 7-phosphate 1-phosphotransferase (EC 2.7.1.11), encoded by BCPNCO_02825.
- ITP + D-Tagatose 6-phosphate -> H+ + IDP + D-Tagatose 1,6-biphosphate in the cytosol. ITP:D-Tagatose 6-phosphate 1-phosphotransferase (EC 2.7.1.11), encoded by BCPNCO_02825.
- ITP + 6-O-phosphonato-beta-D-fructofuranose -> H+ + IDP + 1,6-di-O-phosphonato-beta-D-fructofuranose in the cytosol. ITP:D-fructose-6-phosphate 1-phosphotransferase (EC 2.7.1.11), encoded by BCPNCO_02825.
- H+ + Phosphoenolpyruvate + dADP -> Pyruvate + dATP in the cytosol. dATP:pyruvate 2-O-phosphotransferase (EC 2.7.1.40), encoded by BCPNCO_02830 or BCPNCO_05470.
- H+ + Phosphoenolpyruvate + dGDP -> Pyruvate + dGTP in the cytosol. dGTP:pyruvate 2-O-phosphotransferase (EC 2.7.1.40), encoded by BCPNCO_02830 or BCPNCO_05470.
- H+ + Phosphoenolpyruvate + NDP -> Pyruvate + NTP in the cytosol. NTP:pyruvate O2-phosphotransferase (EC 2.7.1.40), encoded by BCPNCO_02830 or BCPNCO_05470.
- ATP + D-fructose-6-phosphate -> H+ + ADP + D-fructose-1,6-bisphosphate in the cytosol. ATP:D-fructose-6-phosphate 1-phosphotransferase (EC 2.7.1.11), encoded by BCPNCO_02825.
- PPi + D-fructose-6-phosphate -> Phosphate + H+ + D-fructose-1,6-bisphosphate in the cytosol. diphosphate:D-fructose-6-phosphate 1-phosphotransferase (EC 2.7.1.90), encoded by BCPNCO_02825.
- ATP + Sedoheptulose7-phosphate -> H+ + ADP + Sedoheptulose 1,7-bisphosphate in the cytosol. ATP:Sedoheptulose 7-phosphate 1-phosphotransferase (EC 2.7.1.11), encoded by BCPNCO_02825.
- ATP + D-Tagatose 6-phosphate -> H+ + ADP + D-Tagatose 1,6-biphosphate in the cytosol. ATP:D-tagatose-6-phosphate 1-phosphotransferase (EC 2.7.1.11), encoded by BCPNCO_01315 or BCPNCO_02825 or BCPNCO_15085.
- 3-Phospho-D-erythronate <-> H2O + Phosphoenol-4-deoxy-3-tetrulosonate in the cytosol. 3-Phospho-D-erythronate hydro-lyase (EC 4.2.1.11), encoded by BCPNCO_03815.
- PPi + 6-O-phosphonato-beta-D-fructofuranose -> Phosphate + H+ + 1,6-di-O-phosphonato-beta-D-fructofuranose in the cytosol. diphosphate:beta-D-fructose-6-phosphate 1-phosphotransferase (EC 2.7.1.90), encoded by BCPNCO_02825.
- ATP + 6-O-phosphonato-beta-D-fructofuranose -> H+ + ADP + 1,6-di-O-phosphonato-beta-D-fructofuranose in the cytosol. ATP:D-fructose-6-phosphate 1-phosphotransferase (EC 2.7.1.11), encoded by BCPNCO_02825.

Genes: BCPNCO_02830, BCPNCO_05470, BCPNCO_03815, BCPNCO_02825, BCPNCO_03805, BCPNCO_18690, BCPNCO_03795, BCPNCO_04390, BCPNCO_15090, BCPNCO_19440, BCPNCO_03800, BCPNCO_03810, BCPNCO_14045, BCPNCO_01315, BCPNCO_15085